Pyrimidine metabolism in an organism or community that the file does not name
Subsystem of B3R18 (sirno/niche_expansion_data), a genome-scale metabolic model of an organism or community that the file does not name. It holds 4 reactions and 3 genes.
The model file names no subsystems; reactions are grouped by the subsystem or pathway that their identifiers have in BiGG, VMH, KEGG or MetaCyc, so a group may be only a fragment of its pathway.

- DCMP + H+ + H2O <-> DUMP + Ammonium in the cytosol. DCMP deaminase (EC 3.5.4.12), encoded by SEED_fig_6666666_289155_peg_773.
- Cytidine + ITP -> CMP + H+ + IDP in the cytosol. ITP:cytidine 5'-phosphotransferase (EC 2.7.1.48), encoded by SEED_fig_6666666_289155_peg_2217.
- H+ + IDP + Phosphoenolpyruvate -> ITP + Pyruvate in the cytosol. Pyruvate kinase(5) (EC 2.7.1.40), encoded by SEED_fig_6666666_289155_peg_1070.
- ITP + Uridine -> H+ + IDP + UMP in the cytosol. Uridine kinase (ITP:Uridine) (EC 2.7.1.48), encoded by SEED_fig_6666666_289155_peg_2217.

Genes: SEED_fig_6666666_289155_peg_773, SEED_fig_6666666_289155_peg_2217, SEED_fig_6666666_289155_peg_1070